A KEGG organism pathway
Organism: Rhizobium etli bv. phaseoli IE4803 (Prokaryotes > Bacteria > Alphaproteobacteria > Rhizobium)
Derived from the reference map by orthology, which does not show that the pathway is active here.

[Reaction sequence 1]
1. Nitrate <=> Nitrite. Nitrite + Acceptor + H2O <=> Nitrate + Reduced acceptor (R00798, EC 1.7.99.-). Catalysed by assimilatory nitrate reductase catalytic subunit: nasA (IE4803_CH01813).
2. Nitrite => Ammonia. Ammonia + 3 NAD+ + 2 H2O <=> Nitrite + 3 NADH + 3 H+ (R00787, EC 1.7.1.4). Catalysed by nitrite reductase [NAD(P)H] small subunit: nirD (IE4803_CH01814); nitrite reductase [NAD(P)H] large subunit: nirB (IE4803_CH01815). Alternatively: Ammonia + 3 NADP+ + 2 H2O <=> Nitrite + 3 NADPH + 3 H+ (R00789, EC 1.7.1.4). Catalysed by nitrite reductase [NAD(P)H] small subunit: nirD; nitrite reductase [NAD(P)H] large subunit: nirB.

[Further reactions]
  Nitrogen => Ammonia. 16 ATP + Nitrogen + 8 Reduced ferredoxin + 8 H+ + 16 H2O <=> 16 Orthophosphate + 16 ADP + 8 Oxidized ferredoxin + 2 Ammonia + Hydrogen (R05185, EC 1.18.6.1). Catalysed by nitrogenase molybdenum-iron protein alpha chain: nifD-1 (IE4803_PB00350), nifD-2 (IE4803_PB00461); nitrogenase iron protein NifH: nifH-1 (IE4803_PB00351), nifH-2 (IE4803_PB00410), nifH-3 (IE4803_PB00462); nitrogenase molybdenum-iron protein beta chain: nifK-1 (IE4803_PB00349), nifK-2 (IE4803_PB00460).
  Ammonia => L-Glutamine. ATP + L-Glutamate + Ammonia <=> ADP + Orthophosphate + L-Glutamine (R00253, EC 6.3.1.2). Catalysed by glutamine synthetase: IE4803_CH00734, IE4803_CH01358, glnA (IE4803_CH02113), IE4803_CH03114, glnII (IE4803_CH03328), glnT (IE4803_PA00370).
  L-Glutamate <=> Ammonia. L-Glutamate + NAD+ + H2O <=> 2-Oxoglutarate + Ammonia + NADH + H+ (R00243, EC 1.4.1.2). Catalysed by glutamate dehydrogenase: gdhB (IE4803_CH04491).
  L-Glutamate <=> Ammonia. L-Glutamate + NADP+ + H2O <=> 2-Oxoglutarate + Ammonia + NADPH + H+ (R00248, EC 1.4.1.13). Catalysed by glutamate synthase (NADPH) large chain: gltB (IE4803_CH03941); glutamate synthase (NADPH) small chain: gltD (IE4803_CH03940).
  L-Glutamine => L-Glutamate. 2 L-Glutamate + NADP+ <=> L-Glutamine + 2-Oxoglutarate + NADPH + H+ (R00114, EC 1.4.1.13). Catalysed by glutamate synthase (NADPH) large chain: gltB; glutamate synthase (NADPH) small chain: gltD.
  CO2 => HCO3-. HCO3- + H+ <=> CO2 + H2O (R10092, EC 4.2.1.1). Catalysed by carbonic anhydrase: cynT (IE4803_CH01054), IE4803_CH04488, IE4803_PB00340; carbonic anhydrase: IE4803_CH02832.
  2-Nitropropane => Nitrite. Ethylnitronate + Oxygen + Reduced FMN <=> Acetaldehyde + Nitrite + FMN + H2O (R00025, EC 1.13.12.16). Catalysed by nitronate monooxygenase: IE4803_CH00541.
  Formamide => Ammonia + Formate. Formamide + H2O <=> Formate + Ammonia (R00524, EC 3.5.1.49). Catalysed by formamidase: amiF (IE4803_CH03776).

[Other genes on the map]
  IE4803_CH01816: nitrate/nitrite ABC transporter permease NarK-like protein [K02575]
  nrtA (IE4803_PC00504): nitrate ABC transporter substrate-binding protein NrtA [K15576]
  nrtB (IE4803_PC00505): nitrate ABC transporter permease protein NrtB [K15577]
  nrtCD (IE4803_PC00506): nitrate ABC transporter ATP-binding protein NrtCD [K15578; EC 7.3.2.4]

This pathway is Nitrogen metabolism - Rhizobium etli bv. phaseoli IE4803.
KEGG pathway rep00910
Class: Metabolism > Energy metabolism

[Modules complete in this genome]
  Assimilatory nitrate reduction, nitrate => ammonia (M00531)
  Nitrogen fixation, nitrogen => ammonia (M00175)
